MGYG000316505.gff (ParkinsonLab/ChickenGIT_modeling): ppGpp biosynthesis
Organism: an organism or community that the file does not name
3 reactions and 1 gene.

reaction | equation | compartment | EC | gene rule | PMID
ATP:GTP 3'-diphosphotransferase | ATP + GTP → 2 H+ + AMP + Guanosine 5'-triphosphate,3'-diphosphate | cytosol | 2.7.6.5 | MGYG000316505_11_29787_27676 | -
GDP diphosphokinase | ATP + GDP → 2 H+ + AMP + Guanosine 3',5'-bis(diphosphate) | cytosol | 2.7.6.5 | MGYG000316505_11_29787_27676 | -
guanosine-3',5'-bis(diphosphate) 3'-diphosphohydrolase | H2O + Guanosine 3',5'-bis(diphosphate) → PPi + GDP | cytosol | 3.1.7.2 | MGYG000316505_11_29787_27676 | -